657310.3 (emmamglass/PATHGENN): Nitrotoluene degradation
Organism: Enterococcus faecalis
3 reactions and 2 genes.
The model file names no subsystems; reactions are grouped by the subsystem or pathway that their identifiers have in BiGG, VMH, KEGG or MetaCyc, so a group may be only a fragment of its pathway.
The model names genes by KEGG entries, such as orm:HTY61_16485. These are probably homologs, not this organism's own genes.

1. rxn07804, EC 1.-.-.-
   Trinitrotoluene + 2 NADPH + 2 H+ <=> 4-Hydroxylamino-2,6-dinitrotoluene + H2O + 2 NADP  (cytosol)
   Genes: orm:HTY61_16485 or psec:CCOS191_2117

2. rxn07807, EC 1.-.-.-
   2 NADH + 2 H+ + Trinitrotoluene <=> H2O + 2 NAD + 4-Hydroxylamino-2,6-dinitrotoluene  (cytosol)
   Genes: orm:HTY61_16485 or psec:CCOS191_2117

3. rxn07832, EC 1.-.-.-
   2 NADH + 2 H+ + Trinitrotoluene <=> 2-Hydroxylamino-4,6-dinitrotoluene + H2O + 2 NAD  (cytosol)
   Genes: orm:HTY61_16485 or psec:CCOS191_2117